Lactobacillus rhamnosus strain HCT70 (Tjmoutinho/Lactobacillus): Retinol metabolism
Organism: Lacticaseibacillus rhamnosus
4 reactions and 3 genes.
The model file names no subsystems; reactions are grouped by the subsystem or pathway that their identifiers have in BiGG, VMH, KEGG or MetaCyc, so a group may be only a fragment of its pathway.

- Palmitoyl-CoA + Retinol <=> CoA + Retinol palmitate in the cytosol. Palmitoyl-CoA:retinol O-acyltransferase (EC 2.3.1.76), encoded by 47715_._207_._peg_._1180.
- Retinol + Acyl-CoA <=> CoA + H+ + Retinyl ester in the cytosol. Acyl-CoA:retinol O-acyltransferase (EC 2.3.1.76), encoded by 47715_._207_._peg_._1180.
- NAD + Retinol <=> NADH + H+ + Retinal in the cytosol. Retinol:NAD+ oxidoreductase (EC 1.1.1.1, 1.1.1.105), encoded by 47715_._207_._peg_._1414 or 47715_._207_._peg_._2885.
- Palmitoyl-CoA + 11-cis-Retinol <=> CoA + 11-cis-Retinyl palmitate in the cytosol. Palmitoyl-CoA:retinol O-acyltransferase (EC 2.3.1.76), encoded by 47715_._207_._peg_._1180.

Genes: 47715_._207_._peg_._1180, 47715_._207_._peg_._1414, 47715_._207_._peg_._2885